Organism: Bos taurus
Category: Metabolite Pathway / Metabolic
Propagated by homology from SMP0036158

Summary:
A triglyceride (TG, triacylglycerol, TAG, or triacylglyceride) is an ester derived from glycerol and three fatty acids. Triglycerides are the main constituents of body fat in humans and other animals, as well as vegetable fat. They are also present in the blood to enable the bidirectional transference of adipose fat and blood glucose from the liver, and are a major component of human skin oils (Wikipedia). De novo biosynthesis of triglycerides is also known as the phosphatidic acid pathway, and it is mainly associated with the liver and adipose tissue. All membrane-localized enzymes are coloured dark green in the image. First, dihydroxyacetone phosphate (or glycerone phosphate) from glycolysis is used by the cytosolic enzyme glycerol-3-phosphate dehydrogenase [NAD(+)] to synthesize sn-glycerol 3-phosphate. Second, the mitochondrial outer membrane enzyme glycerol-3-phosphate acyltransferase esterifies an acyl-group to the sn-1 position of sn-glycerol 3-phosphate to form 1-acyl-sn-glycerol 3-phosphate (lysophosphatidic acid or LPA). The next three steps are localized to the endoplasmic reticulum membrane. The enzyme 1-acyl-sn-glycerol-3-phosphate acyltransferase converts LPA into phosphatidic acid (1,2-diacyl-sn-glycerol 3-phosphate) by esterifying an acyl-group to the sn-2 position of the glycerol backbone. Next, magnesium-dependent phosphatidate phosphatase catalyzes the conversion of phosphatidic acid into diacylglycerol. Last, the enzyme diacylglycerol O-acyltransferase synthesizes triacylglycerol from diacylglycerol and a fatty acyl-CoA.

Proteins:
Glycerol-3-phosphate dehydrogenase [NAD(+)], cytoplasmic (GPD1, Q5EA88); Dihydroxyacetone phosphate acyltransferase (GNPAT, A4IF87); Lipin 1 (LPIN1, E1BPE8); Diacylglycerol O-acyltransferase 1 (DGAT1, Q8MK44); 1-acyl-sn-glycerol-3-phosphate acyltransferase alpha (AGPAT1, Q95JH2)

Metabolites:
Coenzyme A; DG(22:0/18:0/0:0); Dihydroxyacetone phosphate; Docosanoyl-CoA; Glycerol 3-phosphate; Hydrogen Ion; Isotetracosanoyl-CoA; LPA(22:0/0:0); NAD; NADH; PA(22:0/18:0); Phosphate; Stearoyl-CoA; TG(22:0/18:0/i-24:0); Water

Steps:
1. NADH + Dihydroxyacetone phosphate + Hydrogen Ion => NAD + Glycerol 3-phosphate; enzyme: Glycerol-3-phosphate dehydrogenase [NAD(+)], cytoplasmic (GPD1)
2. Docosanoyl-CoA + Glycerol 3-phosphate => Coenzyme A + LPA(22:0/0:0); enzyme: Dihydroxyacetone phosphate acyltransferase (GNPAT)
3. Transport: LPA(22:0/0:0) [Mitochondrial Outer Membrane] => LPA(22:0/0:0) [Endoplasmic Reticulum Membrane]
4. Stearoyl-CoA + LPA(22:0/0:0) => Coenzyme A + PA(22:0/18:0); enzyme: 1-acyl-sn-glycerol-3-phosphate acyltransferase alpha (AGPAT1)
5. Water + PA(22:0/18:0) => DG(22:0/18:0/0:0) + Phosphate; enzyme: Lipin 1 (LPIN1)
6. Isotetracosanoyl-CoA + DG(22:0/18:0/0:0) => Coenzyme A + TG(22:0/18:0/i-24:0); enzyme: Diacylglycerol O-acyltransferase 1 (DGAT1)

Linked pathways:
Glycolysis via Dihydroxyacetone phosphate

References:
PMID 8944226, PMID 16305752, PMID 11860120, PMID 19393038, PMID 11827942, PMID 12077321

Pathway: De Novo Triacylglycerol Biosynthesis TG(22:0/18:0/i-24:0) (SMP0109878, PW110921)